A KEGG organism pathway
Organism: Streptomyces sp. fd1-xmd (Prokaryotes > Bacteria > Actinomycetota > Streptomyces)
Projected from a reference pathway through KEGG orthologs, so not all of it need apply to this organism.
Only part of this genome's gene assignments is listed here.

Reactions
  D-Fructose 6-phosphate => D-Fructose 1,6-bisphosphate. ATP + D-Fructose 6-phosphate <=> ADP + D-Fructose 1,6-bisphosphate (R00756, EC 2.7.1.11). Catalysed by ATP-dependent phosphofructokinase / diphosphate-dependent phosphofructokinase: B1K54_06435.
  D-Fructose 6-phosphate <=> D-Fructose 1,6-bisphosphate. Diphosphate + D-Fructose 6-phosphate <=> Orthophosphate + D-Fructose 1,6-bisphosphate (R00764, EC 2.7.1.90). Catalysed by ATP-dependent phosphofructokinase / diphosphate-dependent phosphofructokinase: B1K54_06435.

The pathway described above: Pentose phosphate pathway - Streptomyces sp. fd1-xmd
KEGG pathway stfd00030
Class: Metabolism > Carbohydrate metabolism
